Starch and sucrose metabolism in an organism that the file does not name
Subsystem of Prevotella_copri (ChildrenGutMicrobialGEMs), a genome-scale metabolic model of an organism that the file does not name. It holds 4 reactions.

reaction | equation | compartment | EC | gene rule | PMID
1,4-beta-D-Glucan glucohydrolase | H2O + CELB → 2 D-Glucose | cyrosol | 3.2.1.21 | - | -
beta-D-Glucoside glucohydrolase | H2O + CELB → 2 beta-D-Glucose | cyrosol | 3.2.1.21 | - | -
beta-D-Glucose 1-phosphate 1,6-phosphomutase | beta-D-Glucose 1-phosphate ⇌ beta-D-Glucose 6-phosphate | cyrosol | 5.4.2.6 | - | -
Sucrose 6-phosphate fructohydrolase | H2O + 6-Phosphosucrose ⇌ D-Fructose + D-glucose-6-phosphate | cyrosol | 3.2.1.26 | - | -